menaquinol-11 biosynthesis in an organism or community that the file does not name
Subsystem of BV (cumbof/muODE), a genome-scale metabolic model of an organism or community that the file does not name. It holds 3 reactions and 1 gene.

1. rxn04674 (rxn04674_c0), EC 2.1.1.163
   S-Adenosyl-L-methionine + Demethylphylloquinone -> H+ + S-Adenosyl-homocysteine + Vitamin K1  (cytosol)
   Genes: CP000139_1_2568

2. S-adenosylmethione:2-demthylmenaquinole methyltransferase (menaquinone 8) (rxn08130_c0), EC 2.1.1.163
   S-Adenosyl-L-methionine + 2-Demethylmenaquinol 8 -> H+ + S-Adenosyl-homocysteine + Menaquinol 8  (cytosol)
   Genes: CP000139_1_2568

3. RXN-9220 (rxn25456_c0), EC 2.1.1.163
   S-Adenosyl-L-methionine + 2-[(2E,6E,10E,14E,18E)-3,7,11,15,19,23-hexamethyltetracosa-2,6,10,14,18,22-hexaen-1-yl]naphthalene-1,4-diol -> H+ + S-Adenosyl-homocysteine + Menaquinol6  (cytosol)
   Genes: CP000139_1_2568